One subsystem of L_paracasei (behzadk/ParaGEM), a genome-scale metabolic model of an organism or community that the file does not name: 10 reactions and 6 genes.
The model file names no subsystems; reactions are grouped by the subsystem or pathway that their identifiers have in BiGG, VMH, KEGG or MetaCyc, so a group may be only a fragment of its pathway.

reaction | equation | compartment | EC | gene rule | PMID
Dihydrofolate reductase | 7,8-Dihydrofolate + NADP+ <-> NADPH + Folate | cytosol | - | ATCCSD5275_01584 | -
Glycolaldehyde dehydrogenase | Glycolaldehyde + H2O + NAD+ -> Glycolate + 2 H+ + NADH | cytosol | 1.2.1.21 | ATCCSD5275_02584 | -
Formate-tetrahydrofolate ligase | ATP + Formate + 5,6,7,8-Tetrahydrofolate -> 10-Formyltetrahydrofolate + ADP + Phosphate | cytosol | 6.3.4.3 | ATCCSD5275_01662 | -
Methenyltetrahydrofolate cyclohydrolase | H2O + 5,10-Methenyltetrahydrofolate <-> 10-Formyltetrahydrofolate + H+ | cytosol | 3.5.4.9 | ATCCSD5275_01469 or ATCCSD5275_01662 | -
5-Formyltetrahydrofolate | 5-Formyltetrahydrofolate + L-Glutamate + H+ -> 5,6,7,8-Tetrahydrofolate + N-Formyl-L-glutamate | cytosol | 2.1.2.5 | - | -
Glycine Cleavage System | Glycine + NAD+ + 5,6,7,8-Tetrahydrofolate -> CO2 + 5,10-Methylenetetrahydrofolate + NADH + Ammonium | cytosol | 2.1.2.10 | ATCCSD5275_02354 | -
Methylenetetrahydrofolate dehydrogenase (NADP) | 5,10-Methylenetetrahydrofolate + NADP+ <-> 5,10-Methenyltetrahydrofolate + NADPH | cytosol | 1.5.1.5 | ATCCSD5275_01469 | -
Tetrahydrofolate aminomethyltransferase | H2O + 5,10-Methenyltetrahydrofolate -> 5-Formyltetrahydrofolate + H+ | cytosol | 2.1.2.10 | - | -
5,10-methylenetetrahydrofolate reductase (NADH) | 2 H+ + 5,10-Methylenetetrahydrofolate + NADH -> 5-Methyltetrahydrofolate + NAD+ | cytosol | 1.5.1.20 | ATCCSD5275_02446 | -
5,10-methylenetetrahydrofolate reductase (NADH) | H+ + 5,10-Methylenetetrahydrofolate + NADH -> 5-Methyltetrahydrofolate + NAD+ | cytosol | 1.5.1.20 | ATCCSD5275_02446 | -

Genes: ATCCSD5275_01584, ATCCSD5275_01662, ATCCSD5275_02584, ATCCSD5275_02354, ATCCSD5275_01469, ATCCSD5275_02446

Subsystem: Folate Metabolism